Bile acid metabolism in Escherichia coli P0304816 13
Subsystem of AGORA2 Escherichia coli P0304816 13, a genome-scale metabolic model of Escherichia coli P0304816 13, version 2.01. It holds 3 reactions.

1. 7-alpha-hydroxysteroid dehydrogenase
   Cholate + Nicotinamide adenine dinucleotide <=> 3alpha,12alpha-Dihydroxy-7-oxo-5beta-cholanate + proton + Nicotinamide adenine dinucleotide - reduced  (cytosol)

2. 7-alpha hydroxysteroid dehydrogenase, NAD+ dependent, cholate specific, periplasmatic
   Cholate [periplasm] + Nicotinamide adenine dinucleotide [cytosol] <=> 3alpha,12alpha-Dihydroxy-7-oxo-5beta-cholanate [periplasm] + proton [cytosol] + Nicotinamide adenine dinucleotide - reduced [cytosol]

3. 7-alpha hydroxysteroid dehydrogenase, NAD+ dependent, chenodeoxycholate specific, periplasmatic
   chenodeoxycholate [periplasm] + Nicotinamide adenine dinucleotide [cytosol] <=> 7-Dehydrochenodeoxycholate [periplasm] + proton [cytosol] + Nicotinamide adenine dinucleotide - reduced [cytosol]